MetaCyc:glycolysis I (from glucose 6-phosphate) in an organism or community that the file does not name
Subsystem of Model Exported from COBRA Toolbox (emilpaulitz/PCM), a genome-scale metabolic model of an organism or community that the file does not name. It holds 30 reactions and 18 genes.

- Adenosine 5-diphosphate + Phosphoenolpyruvate + H+, proton + 0.00452863 prot_G00051 + 0.00474052 prot_G00692 -> Adenosine 5-triphosphate + Pyruvate in the chloroplast. Pyr kinase (EC 2.7.1.40), encoded by ATSah_0_1G38900 and ATSah_0_3G32110.
- H2O, water + Adenosine 5-triphosphate + Pyruvate + 0.447002 prot_standard -> Adenosine 5-monophosphate + Orthophosphate + Phosphoenolpyruvate + 2 H+, proton in the chloroplast. ATP:pyruvate,water phosphotransferase (EC 2.7.9.2), no gene assigned. Evidence and GPR from Uniprot or BRENDA
- Adenosine 5-diphosphate + Phosphoenolpyruvate + H+, proton + 0.00474052 prot_G00692 + 0.00459929 prot_G01208 -> Adenosine 5-triphosphate + Pyruvate in the chloroplast. Pyr kinase (EC 2.7.1.40), encoded by ATSah_0_3G32110 and ATSah_0_5G51280.
- Adenosine 5-triphosphate + H+, proton + D-Fructose 6-phosphate + 0.447199 prot_G00619 -> Adenosine 5-diphosphate + Fructose 1,6-bisphosphate in the chloroplast. ATP:D-fructose-6-phosphate 1-phosphotransferase (EC 2.7.1.11), encoded by ATSah_0_2G23520.
- Adenosine 5-diphosphate + 3-Phospho-D-glyceroyl phosphate + 0.00435667 prot_G00035 -> Adenosine 5-triphosphate + 3-Phosphoglycerate in the chloroplast. ATP:3-phospho-D-glycerate 1-phosphotransferase (reversible) (EC 2.7.2.3), encoded by ATSah_0_1G50630.
- Adenosine 5-triphosphate + H+, proton + D-Fructose 6-phosphate + 0.226574 prot_G01478 -> Adenosine 5-diphosphate + Fructose 1,6-bisphosphate in the chloroplast. ATP:D-fructose-6-phosphate 1-phosphotransferase (EC 2.7.1.11), encoded by ATSah_0_5G59770.
- Adenosine 5-diphosphate + 3-Phospho-D-glyceroyl phosphate + 0.00436922 prot_G00665 -> Adenosine 5-triphosphate + 3-Phosphoglycerate in the chloroplast. ATP:3-phospho-D-glycerate 1-phosphotransferase (reversible) (EC 2.7.2.3), encoded by ATSah_0_3G21620.
- Adenosine 5-triphosphate + 3-Phosphoglycerate + 0.135432 prot_G00035 -> Adenosine 5-diphosphate + 3-Phospho-D-glyceroyl phosphate in the chloroplast. ATP:3-phospho-D-glycerate 1-phosphotransferase (EC 2.7.2.3), encoded by ATSah_0_1G50630.
- Nicotinamide adenine dinucleotide - reduced + H+, proton + 3-Phospho-D-glyceroyl phosphate + 0.140781 prot_G00286 -> Orthophosphate + Glyceraldehyde 3-phosphate + Nicotinamide adenine dinucleotide in the chloroplast. D-glyceraldehyde-3-phosphate:NAD+ oxidoreductase (phosphorylating) (reversible) (EC 1.2.1.12, 1.2.1.59), encoded by ATSah_0_1G25000.
- Glyceraldehyde 3-phosphate + 0.00227585 prot_G00517 -> glycerone phosphate in the chloroplast. D-glyceraldehyde-3-phosphate aldose-ketose-isomerase (EC 5.3.1.1), encoded by ATSah_0_2G22400.
- glycerone phosphate + 0.00710571 prot_G00517 -> Glyceraldehyde 3-phosphate in the chloroplast. D-glyceraldehyde-3-phosphate aldose-ketose-isomerase (reversible) (EC 5.3.1.1), encoded by ATSah_0_2G22400.
- Orthophosphate + Glyceraldehyde 3-phosphate + Nicotinamide adenine dinucleotide + 0.0862986 prot_G00286 -> Nicotinamide adenine dinucleotide - reduced + H+, proton + 3-Phospho-D-glyceroyl phosphate in the chloroplast. D-glyceraldehyde-3-phosphate:NAD+ oxidoreductase (phosphorylating) (EC 1.2.1.12, 1.2.1.59), encoded by ATSah_0_1G25000.
- Nicotinamide adenine dinucleotide - reduced + H+, proton + 3-Phospho-D-glyceroyl phosphate + 0.140475 prot_G00223 -> Orthophosphate + Glyceraldehyde 3-phosphate + Nicotinamide adenine dinucleotide in the chloroplast. D-glyceraldehyde-3-phosphate:NAD+ oxidoreductase (phosphorylating) (reversible) (EC 1.2.1.12, 1.2.1.59), encoded by ATSah_0_1G71350.
- Orthophosphate + Glyceraldehyde 3-phosphate + Nicotinamide adenine dinucleotide + 0.0861111 prot_G00223 -> Nicotinamide adenine dinucleotide - reduced + H+, proton + 3-Phospho-D-glyceroyl phosphate in the chloroplast. D-glyceraldehyde-3-phosphate:NAD+ oxidoreductase (phosphorylating) (EC 1.2.1.12, 1.2.1.59), encoded by ATSah_0_1G71350.
- 4 H+, proton + glycerone phosphate + Glyceraldehyde 3-phosphate + 1.22417 prot_G00412 -> Fructose 1,6-bisphosphate in the chloroplast. D-fructose-1,6-bisphosphate D-glyceraldehyde-3-phosphate-lyase (glycerone-phosphate-forming) (reversible) (EC 4.1.2.13), encoded by ATSah_0_2G11560.
- H2O, water + Fructose 1,6-bisphosphate + 4.18011 prot_G00876 -> Orthophosphate + 2 H+, proton + D-Fructose 6-phosphate in the chloroplast. D-Fructose-1,6-bisphosphate 1-phosphohydrolase (EC 3.1.3.11), encoded by ATSah_0_3G49330.
- 4 H+, proton + glycerone phosphate + Glyceraldehyde 3-phosphate + 1.24014 prot_G00443 -> Fructose 1,6-bisphosphate in the chloroplast. D-fructose-1,6-bisphosphate D-glyceraldehyde-3-phosphate-lyase (glycerone-phosphate-forming) (reversible) (EC 4.1.2.13), encoded by ATSah_0_2G22560.
- Fructose 1,6-bisphosphate + 0.151835 prot_G00412 -> 4 H+, proton + glycerone phosphate + Glyceraldehyde 3-phosphate in the chloroplast. D-fructose-1,6-bisphosphate D-glyceraldehyde-3-phosphate-lyase (glycerone-phosphate-forming) (EC 4.1.2.13), encoded by ATSah_0_2G11560.
- 4 H+, proton + glycerone phosphate + Glyceraldehyde 3-phosphate + 1.24323 prot_G01089 -> Fructose 1,6-bisphosphate in the chloroplast. D-fructose-1,6-bisphosphate D-glyceraldehyde-3-phosphate-lyase (glycerone-phosphate-forming) (reversible) (EC 4.1.2.13), encoded by ATSah_0_4G47090.
- Fructose 1,6-bisphosphate + 0.153816 prot_G00443 -> 4 H+, proton + glycerone phosphate + Glyceraldehyde 3-phosphate in the chloroplast. D-fructose-1,6-bisphosphate D-glyceraldehyde-3-phosphate-lyase (glycerone-phosphate-forming) (EC 4.1.2.13), encoded by ATSah_0_2G22560.
- Fructose 1,6-bisphosphate + 0.154199 prot_G01089 -> 4 H+, proton + glycerone phosphate + Glyceraldehyde 3-phosphate in the chloroplast. D-fructose-1,6-bisphosphate D-glyceraldehyde-3-phosphate-lyase (glycerone-phosphate-forming) (EC 4.1.2.13), encoded by ATSah_0_4G47090.
- D-Fructose 6-phosphate + 0.0239154 prot_G00978 -> alpha-D-Glucose 6-phosphate in the chloroplast. alpha-D-Glucose 6-phosphate ketol-isomerase (reversible) (EC 5.3.1.9), encoded by ATSah_0_4G32830.
- alpha-D-Glucose 6-phosphate + 0.00466817 prot_G00978 -> D-Fructose 6-phosphate in the chloroplast. alpha-D-Glucose 6-phosphate ketol-isomerase (EC 5.3.1.9), encoded by ATSah_0_4G32830.
- Adenosine 5-triphosphate + 3-Phosphoglycerate + 0.135823 prot_G00665 -> Adenosine 5-diphosphate + 3-Phospho-D-glyceroyl phosphate in the chloroplast. ATP:3-phospho-D-glycerate 1-phosphotransferase (EC 2.7.2.3), encoded by ATSah_0_3G21620.
- 3-Phosphoglycerate + 0.0163716 prot_G00001 -> 2-Phosphoglycerate in the chloroplast. D-phosphoglycerate 2,3-phosphomutase (reversible) (EC 5.4.2.11, 5.4.2.12), encoded by ATSah_0_1G30470.
- 2-Phosphoglycerate + 0.0517983 prot_G00042 -> H2O, water + Phosphoenolpyruvate in the chloroplast. 2-phospho-D-glycerate hydro-lyase (phosphoenolpyruvate-forming) (EC 4.2.1.11), encoded by ATSah_0_1G66110.
- H2O, water + Phosphoenolpyruvate + 0.34968 prot_G00042 -> 2-Phosphoglycerate in the chloroplast. 2-phospho-D-glycerate hydro-lyase (phosphoenolpyruvate-forming) (reversible) (EC 4.2.1.11), encoded by ATSah_0_1G66110.
- 2-Phosphoglycerate + 0.00271155 prot_G00001 -> 3-Phosphoglycerate in the chloroplast. D-phosphoglycerate 2,3-phosphomutase (EC 5.4.2.11, 5.4.2.12), encoded by ATSah_0_1G30470.
- 3-Phosphoglycerate + 0.016358 prot_G00222 -> 2-Phosphoglycerate in the chloroplast. D-phosphoglycerate 2,3-phosphomutase (reversible) (EC 5.4.2.11, 5.4.2.12), encoded by ATSah_0_1G69920.
- 2-Phosphoglycerate + 0.00270929 prot_G00222 -> 3-Phosphoglycerate in the chloroplast. D-phosphoglycerate 2,3-phosphomutase (EC 5.4.2.11, 5.4.2.12), encoded by ATSah_0_1G69920.

Genes: ATSah_0_1G38900, ATSah_0_3G32110, ATSah_0_5G51280, ATSah_0_1G66110, ATSah_0_2G23520, ATSah_0_5G59770, ATSah_0_3G49330, ATSah_0_2G22400, ATSah_0_1G25000, ATSah_0_1G71350, ATSah_0_2G11560, ATSah_0_2G22560, ATSah_0_4G47090, ATSah_0_1G50630, ATSah_0_3G21620, ATSah_0_1G30470, ATSah_0_1G69920, ATSah_0_4G32830